Fructose and mannose metabolism in an organism or community that the file does not name
Subsystem of SRR9274767.asm1 (Gibbons-Lab/2021_microbiome_course_data), a genome-scale metabolic model of an organism or community that the file does not name. It holds 6 reactions and 7 genes.
The model file names no subsystems; reactions are grouped by the subsystem or pathway that their identifiers have in BiGG, VMH, KEGG or MetaCyc, so a group may be only a fragment of its pathway.

1. CD6P
   CTP + D-Fructose 6-phosphate -> CDP + D-Fructose 1,6-bisphosphate + H+  (cytosol)
   Genes: k141_2999_10

2. D Fructose 1 phosphate D glyceraldehyde 3 phosphate lyase, EC 4.1.2.13
   D-Fructose 1-phosphate <-> Dihydroxyacetone phosphate + D-Glyceraldehyde  (cytosol)
   Genes: k141_1055_14

3. ID6P
   D-Fructose 6-phosphate + ITP -> D-Fructose 1,6-bisphosphate + H+ + IDP  (cytosol)
   Genes: k141_2999_10

4. Mannose 1 phosphate guanylyltransferase, EC 2.7.7.13
   GTP + H+ + D-Mannose 1-phosphate -> GDP-D-mannose + Diphosphate  (cytosol)
   Genes: k141_1356_2 or k141_236_15

5. D sorbitol dehydrogenase  D fructose producing, EC 1.1.1.14, 1.1.1.15
   NAD+ + D-Sorbitol -> D-Fructose + H+ + NADH  (cytosol)
   Genes: k141_2816_1 or k141_3234_8 or k141_898_1

6. UTP:D-fructose-6-phosphate 1-phosphotransferase EC:2.7.1.11
   D-Fructose 6-phosphate + UTP -> D-Fructose 1,6-bisphosphate + H+ + UDP  (cytosol)
   Genes: k141_2999_10